Threonine and Lysine Metabolism in an organism or community that the file does not name
Subsystem of 778_or_mb1_mdr_rdr_dp_mb2_lib_bz_fix (JorgeAEP/JorgeEspejel_MasterThesis), a genome-scale metabolic model of an organism or community that the file does not name. It holds 16 reactions and 25 genes.
The model file names no subsystems; reactions are grouped by the subsystem or pathway that their identifiers have in BiGG, VMH, KEGG or MetaCyc, so a group may be only a fragment of its pathway.

- L-Aspartate + ATP ⇌ 4-Phospho-L-aspartate + ADP in the cytosol. Aspartate kinase (EC 2.7.2.4), encoded by CMBLPF_03323.
- L-Aspartate 4-semialdehyde + NADP+ + Phosphate ⇌ 4-Phospho-L-aspartate + H+ + NADPH in the cytosol. Aspartate-semialdehyde dehydrogenase (EC 1.2.1.11), encoded by CMBLPF_04186.
- L-Allo-threonine + NADP+ ⇌ L-2-Amino-3-oxobutanoate + H+ + NADPH in the cytosol. L-allo-threonine dehydrogenase (EC 1.1.1.381), encoded by CMBLPF_05200.
- L-Homoserine + NADP+ ⇌ L-Aspartate 4-semialdehyde + H+ + NADPH in the cytosol. Homoserine dehydrogenase (NADPH) (EC 1.1.1.3), encoded by CMBLPF_01897.
- L-Aspartate 4-semialdehyde + Pyruvate → 2,3-Dihydrodipicolinate + 2 H2O + H+ in the cytosol. Dihydrodipicolinate synthase, encoded by CMBLPF_00633 or CMBLPF_00773 or CMBLPF_01184 or CMBLPF_01317 or CMBLPF_02225 or CMBLPF_05180.
- 2,3-Dihydrodipicolinate + H+ + NADPH → NADP+ + 2,3,4,5-Tetrahydrodipicolinate in the cytosol. Dihydrodipicolinate reductase (NADPH) (EC 1.3.1.26), encoded by CMBLPF_00099 or CMBLPF_05181.
- H2O + Succinyl-CoA + 2,3,4,5-Tetrahydrodipicolinate → CoA + N-Succinyl-2-L-amino-6-oxoheptanedioate in the cytosol. Tetrahydrodipicolinate succinylase (EC 2.3.1.117), encoded by CMBLPF_00450.
- 2-Oxoglutarate + N-Succinyl-LL-2,6-diaminoheptanedioate ⇌ L-Glutamate + N-Succinyl-2-L-amino-6-oxoheptanedioate in the cytosol. Succinyldiaminopimelate transaminase (EC 2.6.1.17), encoded by CMBLPF_00529 or CMBLPF_04114.
- ATP + L-Homoserine → ADP + H+ + O-Phospho-L-homoserine in the cytosol. Homoserine kinase (EC 2.7.1.39), encoded by CMBLPF_01072.
- H2O + O-Phospho-L-homoserine → Phosphate + L-Threonine in the cytosol. Threonine synthase (EC 4.2.3.1), encoded by CMBLPF_01088.
- L-Threonine → Acetaldehyde + Glycine in the cytosol. Threonine aldolase (EC 4.1.2.48, 4.1.2.5), encoded by CMBLPF_01488 or CMBLPF_03581.
- H2O + N-Succinyl-LL-2,6-diaminoheptanedioate → LL-2,6-Diaminoheptanedioate + Succinate in the cytosol. Succinyl-diaminopimelate desuccinylase (EC 3.5.1.18), encoded by CMBLPF_00440 or CMBLPF_05600.
- LL-2,6-Diaminoheptanedioate ⇌ Meso-2,6-Diaminoheptanedioate in the cytosol. Diaminopimelate epimerase (EC 5.1.1.7), encoded by CMBLPF_03997.
- Meso-2,6-Diaminoheptanedioate + H+ → CO2 + L-Lysine in the cytosol. Diaminopimelate decarboxylase (EC 4.1.1.20), encoded by CMBLPF_03381.
- H+ + L-Lysine → 1,5-Diaminopentane + CO2 in the cytosol. Lysine decarboxylase (EC 4.1.1.18), encoded by CMBLPF_00451 or CMBLPF_01371.
- L-Allo-threonine → Acetaldehyde + Glycine in the cytosol. L-allo-Threonine Aldolase, encoded by CMBLPF_01488 or CMBLPF_03581.